One subsystem of Lactobacillus manihotivorans DSM 13343 = JCM 12514 (Tjmoutinho/Lactobacillus), a genome-scale metabolic model of Lacticaseibacillus manihotivorans DSM 13343 = JCM 12514: 12 reactions and 14 genes.
The model file names no subsystems; reactions are grouped by the subsystem or pathway that their identifiers have in BiGG, VMH, KEGG or MetaCyc, so a group may be only a fragment of its pathway.

- ATP + L-Arabinose <=> ADP + H+ + beta-L-Arabinose 1-phosphate in the cytosol. ATP:L-arabinose 1-phosphotransferase (EC 2.7.1.46), encoded by 1423769_._4_._peg_._1751.
- N-Acetyl-D-glucosamine 6-phosphate <=> N-Acetyl-D-glucosamine1-phosphate in the cytosol. N-Acetyl-D-glucosamine 1-phosphate 1,6-phosphomutase (EC 5.4.2.3), encoded by 1423769_._4_._peg_._1746.
- UTP + N-Acetyl-D-glucosamine1-phosphate <=> PPi + UDP-N-acetylglucosamine in the cytosol. UTP:N-acetyl-alpha-D-glucosamine-1-phosphate uridylyltransferase (EC 2.7.7.23), encoded by (1423769_._4_._peg_._1760 and 1423769_._4_._peg_._1760) or 1423769_._4_._peg_._3109.
- UDP-N-acetylglucosamine <=> UDP-N-acetyl-D-galactosamine in the cytosol. UDP-N-acetyl-D-glucosamine 4-epimerase (EC 5.1.3.2, 5.1.3.7), encoded by 1423769_._4_._peg_._1649 or 1423769_._4_._peg_._26 or 1423769_._4_._peg_._528.
- UDP-N-acetylglucosamine + Phosphoenolpyruvate <=> Phosphate + UDP-N-acetylglucosamine enolpyruvate in the cytosol. Phosphoenolpyruvate:UDP-N-acetyl-D-glucosamine 1-carboxyvinyl-transferase (EC 2.5.1.7), encoded by 1423769_._4_._peg_._1184.
- NADP + UDP-MurNAc <=> NADPH + H+ + UDP-N-acetylglucosamine enolpyruvate in the cytosol. UDP-N-acetylmuramate:NADP+ oxidoreductase (EC 1.1.1.158, 1.3.1.98), encoded by 1423769_._4_._peg_._548.
- UDP-N-acetylglucosamine => UDP-N-acetyl-D-mannosamine in the cytosol. UDP-N-acetyl-D-glucosamine 2-epimerase (EC 5.1.3.14), no gene assigned.
- ATP + N-Acetyl-D-mannosamine <=> ADP + H+ + N-Acetylmannosamine 6-phosphate in the cytosol. ATP:N-acyl-D-mannosamine 6-phosphotransferase (EC 2.7.1.60), encoded by 1423769_._4_._peg_._790.
- Acetyl-CoA + D-Glucosamine1-phosphate => CoA + H+ + N-Acetyl-D-glucosamine1-phosphate in the cytosol. Acetyl-CoA:D-glucosamine-1-phosphate N-acetyltransferase (EC 2.3.1.157), encoded by 1423769_._4_._peg_._1760 and 1423769_._4_._peg_._1760.
- ATP + D-Galacturonate <=> ADP + H+ + D-Galacturonate 1-phosphate in the cytosol. ATP:D-galacturonate 1-phosphotransferase (EC 2.7.1.44), encoded by 1423769_._4_._peg_._1443.
- D-Glucosamine1-phosphate <=> D-Glucosamine phosphate in the cytosol. D-Glucosamine 1-phosphate 1,6-phosphomutase (EC 5.4.2.10), encoded by 1423769_._4_._peg_._1047 or 1423769_._4_._peg_._2498.
- H2O + D-Glucosamine phosphate => NH3 + D-fructose-6-phosphate in the cytosol. D-glucosamine-6-phosphate aminohydrolase (ketol isomerizing) (EC 3.5.99.6), encoded by 1423769_._4_._peg_._2415.

Genes: 1423769_._4_._peg_._1751, 1423769_._4_._peg_._1649, 1423769_._4_._peg_._26, 1423769_._4_._peg_._528, 1423769_._4_._peg_._1746, 1423769_._4_._peg_._790, 1423769_._4_._peg_._2415, 1423769_._4_._peg_._548, 1423769_._4_._peg_._1184, 1423769_._4_._peg_._1760, 1423769_._4_._peg_._1443, 1423769_._4_._peg_._1047, 1423769_._4_._peg_._2498, 1423769_._4_._peg_._3109

Subsystem: Amino sugar and nucleotide sugar metabolism